# De Novo Triacylglycerol Biosynthesis TG(a-21:0/i-18:0/i-17:0) (SMP0038583, PW039487)

Organism: Homo sapiens
Category: Metabolic

## Summary
A triglyceride (TG, triacylglycerol, TAG, or triacylglyceride) is an ester derived from glycerol and three fatty acids. Triglycerides are the main constituents of body fat in humans and other animals, as well as vegetable fat. They are also present in the blood to enable the bidirectional transference of adipose fat and blood glucose from the liver, and are a major component of human skin oils. (Wikipedia) De novo biosynthesis of triglycerides is also known as the phosphatidic acid pathway, and it is mainly associated with the liver and adipose tissue. All membrane-localized enzymes are coloured dark green in the image. First, dihydroxyacetone phosphate (or glycerone phosphate) from glycolysis is used by the cytosolic enzyme glycerol-3-phosphate dehydrogenase [NAD(+)] to synthesize sn-glycerol 3-phosphate. Second, the mitochondrial outer membrane enzyme glycerol-3-phosphate acyltransferase esterifies an acyl-group to the sn-1 position of sn-glycerol 3-phosphate to form 1-acyl-sn-glycerol 3-phosphate (lysophosphatidic acid or LPA). The next three steps are localized to the endoplasmic reticulum membrane. The enzyme 1-acyl-sn-glycerol-3-phosphate acyltransferase converts LPA into phosphatidic acid (1,2-diacyl-sn-glycerol 3-phosphate) by esterifying an acyl-group to the sn-2 position of the glycerol backbone. Next, magnesium-dependent phosphatidate phosphatase catalyzes the conversion of phosphatidic acid into diacylglycerol. Last, the enzyme diacylglycerol O-acyltransferase synthesizes triacylglycerol from diacylglycerol and a fatty acyl-CoA.

## Reactions and transport
1. NADH + Dihydroxyacetone phosphate + Hydrogen Ion => NAD + Glycerol 3-phosphate; catalysed by Glycerol-3-phosphate dehydrogenase [NAD(+)], cytoplasmic (GPD1)
2. Anteisoheneicosanoyl-CoA + Glycerol 3-phosphate => Coenzyme A + LPA(a-21:0/0:0); catalysed by Glycerol-3-phosphate acyltransferase 1, mitochondrial (GPAM)
3. Isooctadecanoyl-CoA + LPA(a-21:0/0:0) => Coenzyme A + PA(a-21:0/i-18:0); catalysed by 1-acyl-sn-glycerol-3-phosphate acyltransferase alpha (AGPAT1)
4. PA(a-21:0/i-18:0) + Water => DG(a-21:0/i-18:0/0:0) + Phosphate; catalysed by Phosphatidate phosphatase LPIN1 (LPIN1)
5. DG(a-21:0/i-18:0/0:0) + Isoheptadecanoyl-CoA => Coenzyme A + TG(a-21:0/i-18:0/i-17:0); catalysed by Diacylglycerol O-acyltransferase 1 (DGAT1)

## Linked pathways
Glycolysis via Dihydroxyacetone phosphate

## Proteins
Glycerol-3-phosphate acyltransferase 1, mitochondrial (GPAM, Q9HCL2); Glycerol-3-phosphate dehydrogenase [NAD(+)], cytoplasmic (GPD1, P21695); 1-acyl-sn-glycerol-3-phosphate acyltransferase alpha (AGPAT1, Q99943); Diacylglycerol O-acyltransferase 1 (DGAT1, O75907); Phosphatidate phosphatase LPIN1 (LPIN1, Q14693)

## Metabolites
Anteisoheneicosanoyl-CoA; Coenzyme A; DG(a-21:0/i-18:0/0:0); Dihydroxyacetone phosphate; Glycerol 3-phosphate; Hydrogen Ion; Isoheptadecanoyl-CoA; Isooctadecanoyl-CoA; LPA(a-21:0/0:0); NAD; NADH; PA(a-21:0/i-18:0); Phosphate; TG(a-21:0/i-18:0/i-17:0); Water

## References
PMID 18238778, PMID 21873652, PMID 16214399, PMID 8944226, PMID 24549054, PMID 7772607, PMID 14702039, PMID 17974005